BIFIDOSHUNT2 in Stanieria cyanosphaera
Subsystem of Stanieria-Cyanosphaera (paromita98/RECONSTRUCTION-OF-GENOME-SCALE-METABOLIC-MODEL), a genome-scale metabolic model of Stanieria cyanosphaera. It holds 39 reactions and 14 genes.

1. ATP:D-glucose 6-phosphotransferase (rxn00216_c0), EC 2.7.1.1, 2.7.1.2
   D-Glucose + ATP -> H+ + ADP + D-glucose-6-phosphate  (cytosol)

2. D-glucose-6-phosphate aldose-ketose-isomerase (rxn00558_c0), EC 5.3.1.9
   D-glucose-6-phosphate <-> D-fructose-6-phosphate  (cytosol)
   Genes: NC_019748_1_2183164_2184684

3. D-Fructose 6-phosphate:D-glyceraldehyde-3-phosphate glycolaldehyde transferase (rxn00785_c0), EC 2.2.1.1
   D-fructose-6-phosphate + Glyceraldehyde3-phosphate <-> D-Xylulose5-phosphate + D-Erythrose4-phosphate  (cytosol)
   Genes: NC_019748_1_1025209_1027197

4. D-Ribulose-5-phosphate 3-epimerase (rxn01116_c0), EC 5.1.3.1
   D-Ribulose5-phosphate <-> D-Xylulose5-phosphate  (cytosol)
   Genes: NC_019748_1_3090727_3091419

5. D-Xylulose 5-phosphate D-glyceraldehyde-3-phosphate-lyase (adding phosphate; acetyl-phosphate-forming) (rxn01187_c0), EC 4.1.2.9
   Phosphate + D-Xylulose5-phosphate -> H2O + Acetylphosphate + Glyceraldehyde3-phosphate  (cytosol)
   Genes: NC_019748_1_2324138_2321790

6. D-Glyceraldehyde-3-phosphate:NAD+ oxidoreductase(phosphorylating) (rxn00781_c0), EC 1.2.1.12
   Phosphate + NAD + Glyceraldehyde3-phosphate <-> H+ + NADH + 1,3-Bisphospho-D-glycerate  (cytosol)
   Genes: NC_019748_1_268209_267211 or NC_019748_1_715552_716580

7. ATP:3-phospho-D-glycerate 1-phosphotransferase (rxn01100_c0), EC 2.7.2.3
   3-Phosphoglycerate + ATP <-> ADP + 1,3-Bisphospho-D-glycerate  (cytosol)
   Genes: NC_019748_1_2772015_2773208

8. Sedoheptulose-7-phosphate:D-glyceraldehyde-3-phosphate glycolaldehyde transferase (rxn01200_c0), EC 2.2.1.1
   Glyceraldehyde3-phosphate + Sedoheptulose7-phosphate <-> ribose-5-phosphate + D-Xylulose5-phosphate  (cytosol)
   Genes: NC_019748_1_1025209_1027197

9. D-ribose-5-phosphate aldose-ketose-isomerase (rxn00777_c0), EC 5.3.1.6
   ribose-5-phosphate <-> D-Ribulose5-phosphate  (cytosol)

10. D-ribose-5-phosphate aldose-ketose-isomerase (rxn15114_c0), EC 5.3.1.6
   alpha-D-Ribose 5-phosphate <-> D-Ribulose5-phosphate  (cytosol)

11. sedoheptulose-7-phosphate:D-glyceraldehyde-3-phosphate glycolaldehydetransferase (rxn04443_c0), EC 2.2.1.1
   ribose-5-phosphate + Aminofructose 6-phosphate <-> Sedoheptulose7-phosphate + Iminoerythrose 4-phosphate  (cytosol)
   Genes: NC_019748_1_1025209_1027197

12. sedoheptulose-7-phosphate:D-glyceraldehyde-3-phosphate glyceronetransferase (rxn01333_c0), EC 2.2.1.2
   Glyceraldehyde3-phosphate + Sedoheptulose7-phosphate <-> D-fructose-6-phosphate + D-Erythrose4-phosphate  (cytosol)
   Genes: NC_019748_1_3430722_3429640

13. beta-D-Glucose 6-phosphate ketol-isomerase (rxn02380_c0), EC 5.3.1.9
   beta-D-Glucose 6-phosphate <-> D-fructose-6-phosphate  (cytosol)
   Genes: NC_019748_1_2183164_2184684

14. beta-D-Fructose 6-phosphate:D-glyceraldehyde-3-phosphate glycolaldehyde transferase (rxn15271_c0), EC 2.2.1.1
   Glyceraldehyde3-phosphate + 6-O-phosphonato-beta-D-fructofuranose <-> D-Xylulose5-phosphate + D-Erythrose4-phosphate  (cytosol)
   Genes: NC_019748_1_1025209_1027197

15. D-xylulose-5-phosphate:thiamin diphosphate glycolaldehydetransferase (rxn04676_c0), EC 2.2.1.1
   TPP + D-Xylulose5-phosphate <-> Glyceraldehyde3-phosphate + 2-(1,2-Dihydroxyethyl)-TPP  (cytosol)
   Genes: NC_019748_1_1025209_1027197

16. Sedoheptulose-7-phosphate:D-glyceraldehyde-3-phosphate glycolaldehyde transferase (rxn15228_c0), EC 2.2.1.1
   Glyceraldehyde3-phosphate + Sedoheptulose7-phosphate <-> D-Xylulose5-phosphate + alpha-D-Ribose 5-phosphate  (cytosol)
   Genes: NC_019748_1_1025209_1027197

17. sedoheptulose-7-phosphate:D-glyceraldehyde-3-phosphate glycolaldehydetransferase (rxn15630_c0), EC 2.2.1.1
   Aminofructose 6-phosphate + alpha-D-Ribose 5-phosphate <-> Sedoheptulose7-phosphate + Iminoerythrose 4-phosphate  (cytosol)
   Genes: NC_019748_1_1025209_1027197

18. D-Sedoheptulose-7-phosphate:thiamin diphosphate glycolaldehydetransferase (rxn04678_c0), EC 2.2.1.1
   TPP + Sedoheptulose7-phosphate <-> ribose-5-phosphate + 2-(1,2-Dihydroxyethyl)-TPP  (cytosol)
   Genes: NC_019748_1_1025209_1027197

19. D-Sedoheptulose-7-phosphate:thiamin diphosphate glycolaldehydetransferase (rxn15640_c0), EC 2.2.1.1
   TPP + Sedoheptulose7-phosphate <-> 2-(1,2-Dihydroxyethyl)-TPP + alpha-D-Ribose 5-phosphate  (cytosol)
   Genes: NC_019748_1_1025209_1027197

20. ATP:acetate phosphotransferase (rxn00225_c0), EC 2.7.2.1
   ATP + Acetate <-> ADP + Acetylphosphate  (cytosol)
   Genes: NC_019748_1_1037793_1036588

21. alpha-D-Glucose 6-phosphate ketol-isomerase (rxn01977_c0), EC 5.3.1.9
   D-glucose-6-phosphate <-> beta-D-Glucose 6-phosphate  (cytosol)
   Genes: NC_019748_1_2183164_2184684

22. 2-phospho-D-glycerate hydro-lyase (phosphoenolpyruvate-forming) (rxn00459_c0), EC 4.2.1.11
   2-Phospho-D-glycerate <-> H2O + Phosphoenolpyruvate  (cytosol)
   Genes: NC_019748_1_716775_718037

23. ATP:pyruvate 2-O-phosphotransferase (rxn00148_c0), EC 2.7.1.40
   H+ + ADP + Phosphoenolpyruvate -> Pyruvate + ATP  (cytosol)
   Genes: NC_019748_1_1276876_1275155 or NC_019748_1_433252_431846

24. (S)-Lactate:NAD+ oxidoreductase (rxn00499_c0), EC 1.1.1.27
   NAD + L-Lactate <-> H+ + Pyruvate + NADH  (cytosol)
   Genes: NC_019765_1_171322_172248

25. GTP:pyruvate 2-O-phosphotransferase (rxn00304_c0), EC 2.7.1.40
   H+ + Phosphoenolpyruvate + GDP -> Pyruvate + GTP  (cytosol)
   Genes: NC_019748_1_1276876_1275155 or NC_019748_1_433252_431846

26. CTP:pyruvate 2-O-phosphotransferase (rxn00411_c0), EC 2.7.1.40
   H+ + Phosphoenolpyruvate + CDP -> Pyruvate + CTP  (cytosol)
   Genes: NC_019748_1_1276876_1275155 or NC_019748_1_433252_431846

27. UTP:pyruvate 2-O-phosphotransferase (rxn00460_c0), EC 2.7.1.40
   H+ + UDP + Phosphoenolpyruvate -> Pyruvate + UTP  (cytosol)
   Genes: NC_019748_1_1276876_1275155 or NC_019748_1_433252_431846

28. ITP:pyruvate 2-O-phosphotransferase (rxn00517_c0), EC 2.7.1.40
   H+ + Phosphoenolpyruvate + IDP -> Pyruvate + ITP  (cytosol)
   Genes: NC_019748_1_1276876_1275155 or NC_019748_1_433252_431846

29. dATP:pyruvate 2-O-phosphotransferase (rxn00840_c0), EC 2.7.1.40
   H+ + Phosphoenolpyruvate + dADP -> Pyruvate + dATP  (cytosol)
   Genes: NC_019748_1_1276876_1275155 or NC_019748_1_433252_431846

30. dGTP:pyruvate 2-O-phosphotransferase (rxn01354_c0), EC 2.7.1.40
   H+ + Phosphoenolpyruvate + dGDP -> Pyruvate + dGTP  (cytosol)
   Genes: NC_019748_1_1276876_1275155 or NC_019748_1_433252_431846

31. NTP:pyruvate O2-phosphotransferase (rxn01667_c0), EC 2.7.1.40
   H+ + Phosphoenolpyruvate + NDP -> Pyruvate + NTP  (cytosol)
   Genes: NC_019748_1_1276876_1275155 or NC_019748_1_433252_431846

32. 2,3-bisphospho-D-glycerate 2-phosphohydrolase (rxn01104_c0), EC 5.4.2.11, 3.1.3.13
   H2O + DPG -> Phosphate + 2 H+ + 3-Phosphoglycerate  (cytosol)

33. 2-Phospho-D-glycerate 2,3-phosphomutase (rxn01106_c0), EC 5.4.2.12
   2-Phospho-D-glycerate <-> 3-Phosphoglycerate  (cytosol)
   Genes: NC_019748_1_3184955_3186481

34. ATP:beta-D-glucose 6-phosphotransferase (rxn01169_c0), EC 2.7.1.1, 2.7.1.2
   ATP + beta-D-Glucose -> H+ + ADP + beta-D-Glucose 6-phosphate  (cytosol)

35. 3-Mercaptolactate:NAD+ oxidoreductase (rxn02228_c0), EC 1.1.1.27
   NAD + 3-Mercaptolactate <-> H+ + NADH + Mercaptopyruvate  (cytosol)
   Genes: NC_019765_1_171322_172248

36. 3-Phospho-D-erythronate hydro-lyase (rxn02936_c0), EC 4.2.1.11
   3-Phospho-D-erythronate <-> H2O + Phosphoenol-4-deoxy-3-tetrulosonate  (cytosol)
   Genes: NC_019748_1_716775_718037

37. ATP:alpha-D-glucose 6-phosphotransferase (rxn15249_c0), EC 2.7.1.1, 2.7.1.2
   ATP + ALPHA-D-GLUCOSE -> H+ + ADP + 6-O-phosphonato-alpha-D-glucopyranose  (cytosol)

38. alpha-D-Glucose 6-phosphate ketol-isomerase (rxn15364_c0), EC 5.3.1.9
   6-O-phosphonato-alpha-D-glucopyranose <-> 6-O-phosphonato-beta-D-fructofuranose  (cytosol)
   Genes: NC_019748_1_2183164_2184684

39. Ribulose Phosphate 3 Epimerase (rxn33862_c0), EC 5.1.3.1
   L-ribulose-5-phosphate <-> L-Xylulose 5-phosphate  (cytosol)
   Genes: NC_019748_1_3090727_3091419